AGORA2 Escherichia coli TW10509: Folate metabolism
Organism: Escherichia coli TW10509
24 reactions and 20 genes.

reaction | equation | compartment | EC | gene rule | PMID
4-amino-4-deoxychorismate synthase | chorismate + L-glutamine => 4-amino-4-deoxychorismate + L-glutamate | cytosol | 2.6.1.85 | 656449.3.1619_22.peg or 656449.3.4560_21.peg | -
4-aminobenzoate synthase | 4-amino-4-deoxychorismate => 4-Aminobenzoate + proton + Pyruvate | cytosol | 4.1.3.38 | 656449.3.2447.peg | -
dihydropteroate synthase | 2-Amino-4-hydroxy-6-hydroxymethyl-7,8-dihydropteridine + 4-Aminobenzoate => Dihydropteroate + Water | cytosol | 2.5.1.15 | ERFG_RS23965 | -
dihydrofolate synthase | ATP + Dihydropteroate + L-glutamate => ADP + 7,8-Dihydrofolate + proton + hydrogenphosphate | cytosol | 6.3.2.12 | 656449.3.1063_11_19.peg | -
dihydrofolate reductase | 7,8-Dihydrofolate + Nicotinamide adenine dinucleotide phosphate <=> Folate + Nicotinamide adenine dinucleotide phosphate - reduced | cytosol | 1.5.1.3 | ERFG_RS15740 or (ERFG_RS00380 or ERFG_RS07795) | -
Dihydrofolate Reductase | 7,8-Dihydrofolate + proton + Nicotinamide adenine dinucleotide phosphate - reduced <=> Nicotinamide adenine dinucleotide phosphate + 5,6,7,8-Tetrahydrofolate | cytosol | 1.5.1.3 | 656449.3.3592_12.peg | -
TetrahydrofolateL-glutamate gamma-ligase (ADP-forming) | ATP + L-glutamate + 5,6,7,8-Tetrahydrofolate => ADP + proton + hydrogenphosphate + Tetrahydrofolyl-[Glu](2) | cytosol | 6.3.2.17 | 656449.3.1063_11_19.peg | -
dihydropteroate synthase | 2-Amino-4-hydroxy-6-hydroxymethyl-7,8-dihydropteridine diphosphate + 4-Aminobenzoate => Dihydropteroate + Diphosphate | cytosol | 2.5.1.15 | 656449.3.99.peg | -
Folylpolyglutamate Synthetase (10Fthf) | 10-Formyltetrahydrofolate + ATP + 4 L-glutamate => 10-formyltetrahydrofolate-[Glu](5) + ADP + 3 Water + proton + hydrogenphosphate | cytosol | 6.3.2.17 | ERFG_RS19515 and ERFG_RS19515 | -
alkaline phosphatase (Dihydroneopterin) | 7,8-dihydroneopterin 3-triphosphate(4-) + 3 Water => Dihydroneopterin + 2 proton + 3 hydrogenphosphate | cytosol | 3.1.3.1 | ERFG_RS09520 | -
dihydroneopterin aldolase | Dihydroneopterin => 2-Amino-4-hydroxy-6-hydroxymethyl-7,8-dihydropteridine + glycolaldehyde | cytosol | 4.1.2.25 | 656449.3.216_7.peg | -
2-amino-4-hydroxy-6-hydroxymethyldihydropteridine diphosphokinase | 2-Amino-4-hydroxy-6-hydroxymethyl-7,8-dihydropteridine + ATP => 2-Amino-4-hydroxy-6-hydroxymethyl-7,8-dihydropteridine diphosphate + AMP + proton | cytosol | 2.7.6.3 | 656449.3.3498.peg | -
Meso-diaminopimelate D-dehydrogenase | meso-2,6-Diaminoheptanedioate + Water + Nicotinamide adenine dinucleotide phosphate <=> proton + L-2-Amino-6-oxopimelate + Nicotinamide adenine dinucleotide phosphate - reduced + Ammonium | cytosol | 1.4.1.16 | 656449.3.496.peg | -
Dihydroneopterin triphosphate pyrophosphatase | 7,8-dihydroneopterin 3-triphosphate(4-) + Water => Dihydroneopterin monophosphate + proton + Diphosphate | cytosol | 3.6.1.- | - | -
Dihydroneopterin monophosphate dephosphorylase | Dihydroneopterin monophosphate + Water => Dihydroneopterin + hydrogenphosphate | cytosol | 3.6.1.- | - | -
5-Formethyltetrahydrofolate Cyclo-Ligase | 5-formyltetrahydrofolate(2-) + ATP => ADP + 5,10-Methenyltetrahydrofolate + hydrogenphosphate | cytosol | 6.3.3.2 | ERFG_RS22570 | -
Methenyltetrahydrofolate Cyclohydrolase | Water + 5,10-Methenyltetrahydrofolate <=> 10-Formyltetrahydrofolate + proton | cytosol | 3.5.4.9 | ERFG_RS10265 and ERFG_RS10265 | -
formyltetrahydrofolate deformylase | 10-Formyltetrahydrofolate + Water => Formate + proton + 5,6,7,8-Tetrahydrofolate | cytosol | 3.5.1.10 | ERFG_RS13750 | -
Methylenetetrahydrofolate Dehydrogenase (NADP) | 5,10-Methylenetetrahydrofolate + Nicotinamide adenine dinucleotide phosphate <=> 5,10-Methenyltetrahydrofolate + Nicotinamide adenine dinucleotide phosphate - reduced | cytosol | 1.5.1.5 | ERFG_RS10265 and ERFG_RS10265 | -
methylenetetrahydrofolate reductase NADPH2 | 5-Methyltetrahydrofolate + Nicotinamide adenine dinucleotide phosphate <=> 2 proton + 5,10-Methylenetetrahydrofolate + Nicotinamide adenine dinucleotide phosphate - reduced | cytosol | 1.5.1.20 | ERFG_RS00830 | -
GTP 7, 8-8, 9-Dihydrolase | GTP + Water => Formamidopyrimidine nucleoside triphosphate | cytosol | 3.5.4.16 | ERFG_RS18700 | -
Formamidopyrimidine Nucleoside Triphosphate 7, 8-8, 9-Dihydrolase | Formamidopyrimidine nucleoside triphosphate + Water => 2,5-Diaminopyrimidine nucleoside triphosphate + Formate + proton | cytosol | 3.5.4.16 | ERFG_RS18700 | -
GTP 7, 8-8, 9-Dihydrolase | 2,5-Diaminopyrimidine nucleoside triphosphate => 2,5-Diamino-6-(5-triphosphoryl-3,4-trihydroxy-2-oxopentyl)- amino-4-oxopyrimidine | cytosol | 3.5.4.16 | ERFG_RS18700 | -
2-Amino-4-Hydroxy-6- (Erythro-1, 2, 3-Trihydroxypropyl) Dihydropteridine Triphosphate 7, 8-8, 9-Dihydrolase | 7,8-dihydroneopterin 3-triphosphate(4-) + Water => 2,5-Diamino-6-(5-triphosphoryl-3,4-trihydroxy-2-oxopentyl)- amino-4-oxopyrimidine | cytosol | 3.5.4.16 | ERFG_RS18700 | -

Genes: 656449.3.2447.peg, 656449.3.1619_22.peg, 656449.3.4560_21.peg, ERFG_RS09520, 656449.3.496.peg, ERFG_RS15740, ERFG_RS00380, ERFG_RS07795, 656449.3.3592_12.peg, 656449.3.1063_11_19.peg, 656449.3.216_7.peg, ERFG_RS23965, 656449.3.99.peg, ERFG_RS19515, ERFG_RS22570, ERFG_RS13750, 656449.3.3498.peg, ERFG_RS00830, ERFG_RS10265, ERFG_RS18700